One subsystem of AGORA2 Bacillus thuringiensis HD 789, a genome-scale metabolic model of Bacillus thuringiensis HD 789, version 2.01: 11 reactions and 13 genes.

reaction | equation | compartment | EC | gene rule | PMID
1-pyrroline-5-carboxylate dehydrogenase | 1-Pyrroline-5-carboxylate + 2 H2O + NAD+ => L-glutamate + H+ + NADH | cytosol | 1.5.1.12 | BTF1_RS27495 | -
Glutamine Synthetase | ATP + L-glutamate + Ammonium => ADP + L-glutamine + H+ + phosphate | cytosol | 6.3.1.2 | 1217737.3.3331_18.peg | -
glutaminase | L-glutamine + H2O => L-glutamate + Ammonium | cytosol | 1.4.1.13, 1.4.7.1, 3.5.1.2, 3.5.1.38, 4.3.3.6, 6.3.4.2, 6.3.5.2, 6.3.5.4, 6.3.5.5 | 1217737.3.2631.peg or 1217737.3.42.peg | -
glutamate dehydrogenase (NAD) | L-glutamate + H2O + NAD+ => 2-Oxoglutarate + H+ + NADH + Ammonium | cytosol | 1.4.1.4 | 1217737.3.1042_6.peg | -
4-aminobutyrate transaminase | 4-Aminobutanoate + 2-Oxoglutarate => L-glutamate + Succinic semialdehyde | cytosol | 2.6.1.19 | BTF1_RS27565 or BTF1_RS20320 | -
glutamate dehydrogenase (NADP) | L-glutamate + H2O + NADP+ <=> 2-Oxoglutarate + H+ + NADPH + Ammonium | cytosol | 1.4.1.4 | 1217737.3.1042_2.peg | -
D-alanine transaminase | 2-Oxoglutarate + D-alanine <=> D-Glutamate + Pyruvate | cytosol | 2.6.1.21 | BTF1_RS08470 or BTF1_RS24165 | -
glutamate racemase | D-Glutamate <=> L-glutamate | cytosol | 5.1.1.3 | 1217737.3.4230.peg | -
L-Glutamate:NADP+ oxidoreductase (transaminating) | 2 L-glutamate + NADP+ <=> 2-Oxoglutarate + L-glutamine + H+ + NADPH | cytosol | 1.4.1.13 | BTF1_RS00350 and unknown gene | -
glutamate synthase (NADH2) | 2-Oxoglutarate + L-glutamine + H+ + NADH => 2 L-glutamate + NAD+ | cytosol | 1.4.1.13 | 1217737.3.72_1.peg | -
1-pyrroline-5-carboxylate dehydrogenase | L-Glutamate 5-semialdehyde + H2O + NAD+ => L-glutamate + 2 H+ + NADH | cytosol | 1.5.1.12 | BTF1_RS27495 | -

Subsystem: Glutamate metabolism